A KEGG organism pathway
Organism: Gluconobacter thailandicus (Prokaryotes > Bacteria > Alphaproteobacteria > Gluconobacter)
Projected from a reference pathway through KEGG orthologs, so not all of it need apply to this organism.

## Reaction sequence 1
1. D-Fructose 6-phosphate => D-Glucosamine 6-phosphate. L-Glutamine + D-Fructose 6-phosphate <=> L-Glutamate + D-Glucosamine 6-phosphate (R00768, EC 2.6.1.16). Catalysed by glutamine---fructose-6-phosphate transaminase (isomerizing): FXF46_06870, glmS (FXF46_14955).
2. D-Glucosamine 6-phosphate => alpha-D-Glucosamine 1-phosphate. alpha-D-Glucosamine 1-phosphate <=> D-Glucosamine 6-phosphate (R02060, EC 5.4.2.10). Catalysed by phosphoglucosamine mutase: FXF46_08820.
3. alpha-D-Glucosamine 1-phosphate => N-Acetyl-alpha-D-glucosamine 1-phosphate. Acetyl-CoA + alpha-D-Glucosamine 1-phosphate <=> CoA + N-Acetyl-alpha-D-glucosamine 1-phosphate (R05332, EC 2.3.1.157). Catalysed by bifunctional UDP-N-acetylglucosamine pyrophosphorylase / glucosamine-1-phosphate N-acetyltransferase: glmU (FXF46_14950).
4. N-Acetyl-alpha-D-glucosamine 1-phosphate => UDP-N-acetyl-alpha-D-glucosamine. UTP + N-Acetyl-alpha-D-glucosamine 1-phosphate <=> Diphosphate + UDP-N-acetyl-alpha-D-glucosamine (R00416, EC 2.7.7.23). Catalysed by bifunctional UDP-N-acetylglucosamine pyrophosphorylase / glucosamine-1-phosphate N-acetyltransferase: glmU.
5. UDP-N-acetyl-alpha-D-glucosamine => UDP-N-acetyl-3-(1-carboxyvinyl)-D-glucosamine. Phosphoenolpyruvate + UDP-N-acetyl-alpha-D-glucosamine <=> UDP-N-acetyl-3-(1-carboxyvinyl)-D-glucosamine + Orthophosphate (R00660, EC 2.5.1.7). Catalysed by UDP-N-acetylglucosamine 1-carboxyvinyltransferase: murA (FXF46_04610).
6. UDP-N-acetyl-3-(1-carboxyvinyl)-D-glucosamine => UDP-N-acetylmuramate. UDP-N-acetylmuramate + NAD+ <=> UDP-N-acetyl-3-(1-carboxyvinyl)-D-glucosamine + NADH + H+ (R03191, EC 1.3.1.98). Catalysed by UDP-N-acetylmuramate dehydrogenase: murB (FXF46_00200). Alternatively: UDP-N-acetylmuramate + NADP+ <=> UDP-N-acetyl-3-(1-carboxyvinyl)-D-glucosamine + NADPH + H+ (R03192, EC 1.3.1.98). Catalysed by UDP-N-acetylmuramate dehydrogenase: murB.

## Reaction sequence 2
1. D-Glucose 1-phosphate => dTDP-glucose. dTTP + D-Glucose 1-phosphate <=> Diphosphate + dTDP-glucose (R02328, EC 2.7.7.24). Catalysed by glucose-1-phosphate thymidylyltransferase: rfbA (FXF46_05630).
2. dTDP-glucose => dTDP-4-oxo-6-deoxy-D-glucose. dTDP-glucose <=> dTDP-4-oxo-6-deoxy-D-glucose + H2O (R06513, EC 4.2.1.46). Catalysed by dTDP-glucose 4,6-dehydratase: rfbB (FXF46_05635).
3. dTDP-4-oxo-6-deoxy-D-glucose <=> dTDP-4-dehydro-beta-L-rhamnose (R06514, EC 5.1.3.13). Catalysed by dTDP-4-dehydrorhamnose 3,5-epimerase: rfbC (FXF46_05625).
4. dTDP-4-dehydro-beta-L-rhamnose => dTDP-L-rhamnose. dTDP-L-rhamnose + NADP+ <=> dTDP-4-dehydro-beta-L-rhamnose + NADPH + H+ (R02777, EC 1.1.1.133). Catalysed by dTDP-4-dehydrorhamnose reductase: rfbD (FXF46_05620).

## Reaction sequence 3
1. alpha-D-Glucose => alpha-D-Glucose 6-phosphate. ATP + alpha-D-Glucose <=> ADP + alpha-D-Glucose 6-phosphate (R01786, EC 2.7.1.2). Catalysed by glucokinase: glk (FXF46_14845).
2. alpha-D-Glucose 6-phosphate => D-Glucose 1-phosphate. D-Glucose 1-phosphate <=> alpha-D-Glucose 6-phosphate (R00959, EC 5.4.2.2). Catalysed by phosphoglucomutase: FXF46_04315.
3. D-Glucose 1-phosphate => UDP-glucose. UTP + D-Glucose 1-phosphate <=> Diphosphate + UDP-glucose (R00289, EC 2.7.7.9). Catalysed by UTP--glucose-1-phosphate uridylyltransferase: galU (FXF46_15165).

## Reaction sequence 4
1. D-Fructose 6-phosphate <=> D-Mannose 6-phosphate. D-Mannose 6-phosphate <=> D-Fructose 6-phosphate (R00772, EC 5.3.1.8). Catalysed by mannose-1-phosphate guanylyltransferase / mannose-6-phosphate isomerase: FXF46_01905.
2. D-Mannose 6-phosphate <=> D-Mannose 1-phosphate (R01818, EC 5.4.2.8). Catalysed by phosphomannomutase: FXF46_15160.
3. D-Mannose 1-phosphate => GDP-mannose. GTP + D-Mannose 1-phosphate <=> Diphosphate + GDP-mannose (R00885, EC 2.7.7.13). Catalysed by mannose-1-phosphate guanylyltransferase / mannose-6-phosphate isomerase: FXF46_01905.

## Reaction sequence 5
1. UDP-glucose => UDP-glucuronate. UDP-glucose + H2O + 2 NAD+ <=> UDP-glucuronate + 2 NADH + 2 H+ (R00286, EC 1.1.1.22). Catalysed by UDPglucose 6-dehydrogenase: FXF46_05005.
2. UDP-glucuronate <=> UDP-D-galacturonate (R01385, EC 5.1.3.6). Catalysed by UDP-glucuronate 4-epimerase: FXF46_06245.

## Reaction sequence 6 (genes listed for only part of it)
1. Sedoheptulose 7-phosphate <=> D-glycero-beta-D-manno-Heptose 7-phosphate (R05645, EC 5.3.1.28). Catalysed by D-sedoheptulose 7-phosphate isomerase: FXF46_06835.
2. D-glycero-beta-D-manno-Heptose 7-phosphate => D-glycero-beta-D-manno-Heptose 1,7-bisphosphate. ATP + D-glycero-beta-D-manno-Heptose 7-phosphate <=> ADP + D-glycero-beta-D-manno-Heptose 1,7-bisphosphate (R05646, EC 2.7.1.167). Catalysed by D-beta-D-heptose 7-phosphate kinase / D-beta-D-heptose 1-phosphate adenosyltransferase: rfaE1 (FXF46_05475).
3. D-glycero-beta-D-manno-Heptose 1,7-bisphosphate => D-glycero-beta-D-manno-Heptose 1-phosphate. Reaction R05647. No gene is listed for this step.
4. D-glycero-beta-D-manno-Heptose 1-phosphate => ADP-D-glycero-beta-D-manno-heptose. ATP + D-glycero-beta-D-manno-Heptose 1-phosphate <=> Diphosphate + ADP-D-glycero-beta-D-manno-heptose (R05644, EC 2.7.7.70). Catalysed by D-beta-D-heptose 7-phosphate kinase / D-beta-D-heptose 1-phosphate adenosyltransferase: rfaE1.
5. ADP-D-glycero-beta-D-manno-heptose <=> ADP-L-glycero-beta-D-manno-heptose (R05176, EC 5.1.3.20). Catalysed by ADP-L-glycero-D-manno-heptose 6-epimerase: rfaD (FXF46_06140).

## Reaction sequence 7 (genes listed for only part of it)
1. D-Ribulose 5-phosphate => D-Arabinose 5-phosphate. D-Arabinose 5-phosphate <=> D-Ribulose 5-phosphate (R01530, EC 5.3.1.13). Catalysed by arabinose-5-phosphate isomerase: FXF46_09435.
2. D-Arabinose 5-phosphate => 3-Deoxy-D-manno-octulosonate 8-phosphate. 3-Deoxy-D-manno-octulosonate 8-phosphate + Orthophosphate <=> Phosphoenolpyruvate + D-Arabinose 5-phosphate + H2O (R03254, EC 2.5.1.55). Catalysed by 2-dehydro-3-deoxyphosphooctonate aldolase (KDO 8-P synthase): kdsA (FXF46_13935).
3. 3-Deoxy-D-manno-octulosonate 8-phosphate => 3-Deoxy-D-manno-octulosonate. Reaction R03350. No gene is listed for this step.
4. 3-Deoxy-D-manno-octulosonate => CMP-3-deoxy-D-manno-octulosonate. CTP + 3-Deoxy-D-manno-octulosonate <=> Diphosphate + CMP-3-deoxy-D-manno-octulosonate (R03351, EC 2.7.7.38). Catalysed by 3-deoxy-manno-octulosonate cytidylyltransferase (CMP-KDO synthetase): FXF46_15260.

## Reaction sequence 8 (genes listed for only part of it)
1. GDP-mannose => GDP-4-dehydro-6-deoxy-D-mannose. Reaction R00888. No gene is listed for this step.
2. GDP-4-dehydro-6-deoxy-D-mannose => GDP-6-deoxy-D-mannose. GDP-6-deoxy-D-mannose + NAD+ <=> GDP-4-dehydro-6-deoxy-D-mannose + NADH + H+ (R03397, EC 1.1.1.281). Catalysed by GDP-4-dehydro-6-deoxy-D-mannose reductase: FXF46_06825. Alternatively: GDP-6-deoxy-D-mannose + NADP+ <=> GDP-4-dehydro-6-deoxy-D-mannose + NADPH + H+ (R03399, EC 1.1.1.281). Catalysed by GDP-4-dehydro-6-deoxy-D-mannose reductase: FXF46_06825.

## Further reactions
* UDP-2-acetamido-2-deoxy-alpha-D-ribo-hex-3-uluronate => UDP-2-acetamido-3-amino-2,3-dideoxy-alpha-D-glucuronate. UDP-2-acetamido-2-deoxy-alpha-D-ribo-hex-3-uluronate + L-Glutamate <=> UDP-2-acetamido-3-amino-2,3-dideoxy-alpha-D-glucuronate + 2-Oxoglutarate (R10141, EC 2.6.1.98). Catalysed by UDP-2-acetamido-2-deoxy-ribo-hexuluronate aminotransferase: FXF46_10170.
* Sedoheptulose 7-phosphate <=> D-glycero-alpha-D-manno-Heptose 7-phosphate (R09769, EC 5.3.1.28). Catalysed by D-sedoheptulose 7-phosphate isomerase: FXF46_06835.
* 1,6-Anhydro-N-acetyl-beta-muramate => N-Acetylmuramic acid 6-phosphate. ATP + 1,6-Anhydro-N-acetyl-beta-muramate + H2O <=> ADP + N-Acetylmuramic acid 6-phosphate (R12755, EC 2.7.1.170). Catalysed by anhydro-N-acetylmuramic acid kinase: FXF46_04785.
* UDP-glucose <=> UDP-alpha-D-galactose (R00291, EC 5.1.3.2). Catalysed by UDP-glucose 4-epimerase: galE (FXF46_05530), galE (FXF46_07510).
* alpha-D-Glucose 6-phosphate <=> D-Fructose 6-phosphate (R13199, EC 5.3.1.9). Catalysed by transaldolase / glucose-6-phosphate isomerase: FXF46_08895.
* D-Fructose => D-Fructose 6-phosphate. ATP + D-Fructose <=> ADP + D-Fructose 6-phosphate (R00760, EC 2.7.1.4). Catalysed by fructokinase: FXF46_01045.

The pathway described above: Biosynthesis of nucleotide sugars - Gluconobacter thailandicus
KEGG pathway gti01250
Class: Pathway map

## Modules complete in this genome
* UDP-Glc biosynthesis, Glc => UDP-Glc (M00549)
* dTDP-L-Rha biosynthesis, Glc-1P => dTDP-L-Rha (M00793)
* UDP-GlcNAc biosynthesis, prokaryotes, Fru-6P => UDP-GlcNAc (M00909)
* UDP-MurNAc biosynthesis, Fru-6P => UDP-MurNAc (M00995)
* UDP-GlcA/GalA biosynthesis, UDP-Glc => UDP-GlcA => UDP-GalA (M00999)
* GDP-Man biosynthesis, Fru-6P => GDP-Man (M01000)
